Reactions with no subsystem in an organism or community that the file does not name
Subsystem of 459_or_mb1_mdr_rdr_dp_mb2_lib_bz_fix (JorgeAEP/JorgeEspejel_MasterThesis), a genome-scale metabolic model of an organism or community that the file does not name. It holds 33 reactions and 30 genes.

1. Aryl alcohol dehydrogenase (AALDH)
   H+ + NADH + Phenylacetaldehyde <-> NAD+ + Phenylethyl alcohol  (cytosol)
   Genes: FOINLA_00121

2. Phosphoadenylyl selenate reductase  thioredoxin (ADSELR)
   3'-Phosphoadenylylselenate + Reduced thioredoxin -> 2 H+ + Adenosine 3',5'-bisphosphate + Selenite + Oxidized thioredoxin  (cytosol)
   Genes: FOINLA_02405 or FOINLA_02599

3. L-alanine dehydrogenase (ALAD_L2)
   2 H+ + NADH + Ammonia + Pyruvate -> L-Alanine + H2O + NAD+  (cytosol)
   Genes: FOINLA_04346

4. Biomass reaction (Growth)
   0.000223 10-Formyltetrahydrofolate [cytosol] + 0.513689 L-Alanine [cytosol] + 0.000223 S-Adenosyl-L-methionine [cytosol] + 0.295792 L-Arginine [cytosol] + 0.241055 L-Asparagine [cytosol] + 0.241055 L-Aspartate [cytosol] + 54.1248 ATP [cytosol] + 0.005205 Calcium [cytosol] + 0.005205 Chloride [cytosol] + 0.000576 CoA [cytosol] + 0.0001 Co2+ [cytosol] + 0.133508 CTP [cytosol] + 0.000709 Copper [cytosol] + 0.09158 L-Cysteine [cytosol] + 0.026166 DATP [cytosol] + 0.027017 DCTP [cytosol] + 0.027017 DGTP [cytosol] + 0.026166 DTTP [cytosol] + 0.000223 FAD [cytosol] + 0.006715 Fe2+ [cytosol] + 0.007808 Iron (Fe3+) [cytosol] + 0.26316 L-Glutamine [cytosol] + 0.26316 L-Glutamate [cytosol] + 0.612638 Glycine [cytosol] + 0.215096 GTP [cytosol] + 48.6015 H2O [cytosol] + 0.094738 L-Histidine [cytosol] + 0.290529 L-Isoleucine [cytosol] + 0.195193 Potassium [cytosol] + 0.019456 KDO(2)-lipid IV(A) [periplasm] + 0.450531 L-Leucine [cytosol] + 0.343161 L-Lysine [cytosol] + 0.153686 L-Methionine [cytosol] + 0.008675 Magnesium [cytosol] + 0.000223 5,10-Methylenetetrahydrofolate [cytosol] + 0.000691 Manganese [cytosol] + 0.0001 Menaquinol 8 [cytosol] + 0.013894 Two disacharide linked murein units, pentapeptide crosslinked tetrapeptide (A2pm->D-ala) (middle of chain) [periplasm] + 0.001831 NAD+ [cytosol] + 0.000447 NADP+ [cytosol] + 0.017868 Phosphatidylethanolamine (dihexadecanoyl, n-C16:0) [cytosol] + 0.045946 Phosphatidylethanolamine (dihexadecanoyl, n-C16:0) [periplasm] + 0.054154 Phosphatidylethanolamine (dihexadec-9enoyl, n-C16:1) [cytosol] + 0.02106 Phosphatidylethanolamine (dihexadec-9enoyl, n-C16:1) [periplasm] + 0.185265 L-Phenylalanine [cytosol] + 0.000223 Protoheme [cytosol] + 0.221055 L-Proline [cytosol] + 0.000223 Pyridoxal 5'-phosphate [cytosol] + 0.000223 Riboflavin [cytosol] + 0.215792 L-Serine [cytosol] + 0.000223 Siroheme [cytosol] + 0.004338 Sulfate [cytosol] + 0.000223 5,6,7,8-Tetrahydrofolate [cytosol] + 0.000223 Thiamine diphosphate [cytosol] + 0.253687 L-Threonine [cytosol] + 0.056843 L-Tryptophan [cytosol] + 0.137896 L-Tyrosine [cytosol] + 0.144104 UTP [cytosol] + 0.423162 L-Valine [cytosol] + 0.000341 Zinc [cytosol] -> 53.95 ADP [cytosol] + 53.95 H+ [cytosol] + 53.9457 Phosphate [cytosol] + 0.773903 Diphosphate [cytosol]

5. AMP deaminase (AMPD2)
   AMP + H2O -> IMP + Ammonia  (cytosol)
   Genes: FOINLA_03847

6. Arginine deiminase (ARGDI_1)
   L-Arginine + H2O -> L-Citrulline + H+ + Ammonia  (cytosol)
   Genes: FOINLA_06444

7. L-asparaginase (ASNN_1)
   L-Asparagine + H2O -> L-Aspartate + H+ + Ammonia  (cytosol)
   Genes: FOINLA_03578

8. L-aspartate oxidase (deaminating; oxaloacetate) (ASPO5_2)
   L-Aspartate + H2O + O2 -> Hydrogen peroxide + H+ + Ammonia + Oxaloacetate  (cytosol)
   Genes: FOINLA_03758

9. Cytosine deaminase (CSND_1)
   Cytosine + H2O -> Ammonia + Uracil  (cytosol)
   Genes: FOINLA_00445

10. CTP synthase (NH3) (CTPS1_2)
   ATP + Ammonia + UTP -> ADP + CTP + H+ + Phosphate  (cytosol)
   Genes: FOINLA_04132

11. Dihydromonapterin reductase (DHMPTRx)
   Dihydromonapterin + H+ + NADH -> NAD+ + Tetrahydromonapterin  (cytosol)
   Genes: FOINLA_03623

12. 1 4 dihydroxy 2 naphthoate octaprenyltransferase (DHNAOT_1)
   1,4-Dihydroxy-2-naphthoate + NAD+ + All-trans-Octaprenyl diphosphate -> 2-Demethylmenaquinone 8 + CO2 + NADH + Diphosphate  (cytosol)

13. Fumarate reductase NADH (FRDx)
   Fumarate + H+ + NADH -> NAD+ + Succinate  (cytosol)
   Genes: FOINLA_01997

14. Aldose 1 epimerase (GALM)
   D-Galactose <-> Alpha D galactose  (cytosol)

15. Galactokinase (GALK2)
   Alpha D galactose + ATP -> ADP + Alpha-D-Galactose 1-phosphate + H+  (cytosol)

16. Carboxylic acid dissociation (H2CO3D2)
   H+ + Bicarbonate <-> Carbonic acid  (cytosol)
   Genes: none (spontaneous)

17. Hydroxymethylbilane synthase (HMBS_1)
   H2O + 4 Porphobilinogen -> 4 H+ + Hydroxymethylbilane + 4 Ammonia  (cytosol)

18. 2--hydroxyphenylacetate hydroxylase (HPHACA)
   2-Hydroxyphenylacetate + H+ + NADH + O2 -> H2O + Homogentisate + NAD+  (cytosol)

19. 2C-methyl-D-erythritol 2,4 cyclodiphosphate dehydratase (FRDX) (MECDPDH3_syn)
   2-C-methyl-D-erythritol 2,4-cyclodiphosphate + Reduced ferredoxin + H+ -> Oxidized ferredoxin + 1-hydroxy-2-methyl-2-(E)-butenyl 4-diphosphate + H2O  (cytosol)
   Genes: FOINLA_02490

20. NADH peroxidase (NADHPO), EC 1.11.1.1
   Hydrogen peroxide + H+ + NADH -> 2 H2O + NAD+  (cytosol)
   Genes: FOINLA_06046

21. NADH oxidase (NOX), EC 1.6.3.1, 1.6.3.3
   H+ + NADH + O2 -> Hydrogen peroxide + NAD+  (cytosol)
   Genes: FOINLA_05894

22. Ornithine cyclodeaminase (ORNCD_1)
   Ornithine -> H+ + Ammonia + L-Proline  (cytosol)
   Genes: FOINLA_00038 or FOINLA_06442 or FOINLA_06599

23. PDC
   2-(alpha-Hydroxyethyl)thiamine diphosphate <-> Acetaldehyde + Thiamine diphosphate  (cytosol)

24. Pyruvate acetaldehydetransferase (decarboxylating) (ACLSa_1)
   2 H+ + Pyruvate + Thiamine diphosphate -> 2-(alpha-Hydroxyethyl)thiamine diphosphate + CO2  (cytosol)
   Genes: FOINLA_05125

25. 2-aceto-2-hydroxybutanoate synthase (ACHBS2)
   2-(alpha-Hydroxyethyl)thiamine diphosphate + 2-Oxobutanoate -> (S)-2-Aceto-2-hydroxybutanoate + H+ + Thiamine diphosphate  (cytosol)
   Genes: FOINLA_05125

26. Acetolactate synthase (ACLSb_1)
   2-(alpha-Hydroxyethyl)thiamine diphosphate + Pyruvate -> (S)-2-Acetolactate + H+ + Thiamine diphosphate  (cytosol)
   Genes: FOINLA_05125

27. L-phenylalanine oxidoreductase (decarboxylating) (PHEOR)
   O2 + L-Phenylalanine -> CO2 + H2O + 2 Phenylacetamide  (cytosol)

28. Amidase (AMID2_1)
   H2O + 2 Phenylacetamide -> H+ + Ammonia + Phenylacetic acid  (cytosol)
   Genes: FOINLA_00373

29. Urease (UREA_1)
   H2O + Urea -> CO2 + 2 Ammonia  (cytosol)
   Genes: FOINLA_05515 and FOINLA_05516 and FOINLA_05517 and FOINLA_05521 and FOINLA_05525 and FOINLA_05527 and FOINLA_05528

30. Phosphoadenylyl selenate reductase  glutaredoxin (ADSELR2)
   3'-Phosphoadenylylselenate + Glutaredoxin (reduced) -> Glutaredoxin (oxidized) + 2 H+ + Adenosine 3',5'-bisphosphate + Selenite  (cytosol)
   Genes: FOINLA_01817

31. Glutaredoxin reductase (GRXR), EC 1.8.4.2
   Glutaredoxin (oxidized) + 2 Reduced glutathione -> Glutaredoxin (reduced) + Oxidized glutathione  (cytosol)
   Genes: FOINLA_01817 or FOINLA_04493

32. Glycine oxidoreductase (NADH) (GOR1)
   Glyoxylate + 2 H+ + NADH + Ammonia -> Glycine + H2O + NAD+  (cytosol)
   Genes: FOINLA_04346

33. Glycine oxidase (GOX)
   Glycine + H2O + O2 -> Glyoxylate + Hydrogen peroxide + H+ + Ammonia  (cytosol)
   Genes: FOINLA_06744